nicotine biosynthesis in an organism or community that the file does not name
Subsystem of Model Exported from COBRA Toolbox (sybirg/S12_gem), a genome-scale metabolic model of an organism or community that the file does not name. It holds 3 reactions and 3 genes.

reaction | equation | compartment | EC | gene rule | PMID
L-ASPARTATE-OXID-RXN: L-aspartate oxidase | L-aspartate + oxygen => hydrogen peroxide + 2-iminosuccinate + H+ | unknownCompartment1 | - | RPPX_RS14855 | -
QUINOLINATE-SYNTHA-RXN: quinolinate synthase | glycerone phosphate + 2-iminosuccinate => phosphate + quinolinate + 2 H2O | unknownCompartment1 | - | RPPX_RS03025 | -
QUINOPRIBOTRANS-RXN: quinolinate phosphoribosyl transferase (decarboxylating);quinolinate phosphoribosyltransferase (decarboxylating);nicotinate-nucleotide pyrophosphorylase | 2 H+ + 5-phospho-alpha-D-ribose 1-diphosphate + quinolinate => CO2 + beta-nicotinate D-ribonucleotide + diphosphate | unknownCompartment1 | - | RPPX_RS05225 | -

Genes: RPPX_RS14855, RPPX_RS05225, RPPX_RS03025